GCA_900475675.1 (dienerlab/2026_strain_course): mycobacterial sulfolipid biosynthesis
Organism: an organism or community that the file does not name
6 reactions and 5 genes.

1. Dodecanoyl-[acyl-carrier-protein] hydrolase (rxn06556_c0), EC 3.1.2.21
   H2O + Dodecanoyl-ACP → H+ + ACP + ddca  (cytosol)
   Genes: LS483403_1_1110 or LS483403_1_1127 or LS483403_1_1624 or LS483403_1_324 or LS483403_1_487
   KEGG R04014; MetaNetX MNXR108591

2. fatty-acyl-ACP hydrolase (rxn08433_c0), EC 3.1.2.14
   H2O + Decanoyl-ACP → H+ + ACP + Decanoate  (cytosol)
   KEGG R08158; MetaNetX MNXR111735

3. fatty-acyl-ACP hydrolase (rxn08434_c0), EC 3.1.2.14
   H2O + Myristoyl-ACP → H+ + ACP + Myristic acid  (cytosol)
   KEGG R08159; MetaNetX MNXR111736

4. fatty-acyl-ACP hydrolase (rxn08438_c0), EC 3.1.2.14
   H2O + Octanoyl-ACP → H+ + ACP + octanoate  (cytosol)
   KEGG R08157; MetaNetX MNXR111734

5. fatty-acyl-ACP hydrolase (rxn09456_c0), EC 3.1.2.14
   H2O + Octadecanoyl-ACP → H+ + ACP + ocdca  (cytosol)

6. RXN-9548 (rxn34724_c0), EC 3.1.2.14
   H2O + Stearoyl-[acyl-carrier protein] → H+ + ACP + ocdca  (cytosol)

Genes: LS483403_1_1110, LS483403_1_1127, LS483403_1_1624, LS483403_1_324, LS483403_1_487